iMK_draft06 (jdtibochab/sensitivityAnalysis): Triacylglycerol biosynthesis (part 9 of 12)
Organism: an organism or community that the file does not name
1056 reactions and 4 genes.
The model file names no subsystems; reactions are grouped by the subsystem or pathway that their identifiers have in BiGG, VMH, KEGG or MetaCyc, so a group may be only a fragment of its pathway.

716. Phospholipid: diacylglycerol acyltransferase (16:1(9Z)/20:5(5Z,8Z,11Z,14Z,17Z)/18:1(9Z))
   1,2-Diacyl-sn-glycerol(16:1(9Z)/20:5(5Z,8Z,11Z,14Z,17Z)) + Phosphatidylethanolamine (18:0/18:1(9Z)) => 1-Acyl-sn-glycero-3-phosphoethanolamine (n-C18:0) + Triacylglycerol (16:1(9Z)/20:5(5Z,8Z,11Z,14Z,17Z)/18:1(9Z))  (cytosol)
   Genes: CylT024712-RA or CylT028751-RA
   Note: Reaction included by getModelFromHomology

717. Phospholipid: diacylglycerol acyltransferase (16:1(9Z)/20:5(5Z,8Z,11Z,14Z,17Z)/18:1(9Z))
   1,2-Diacyl-sn-glycerol(16:1(9Z)/20:5(5Z,8Z,11Z,14Z,17Z)) + Phosphatidylethanolamine(18:1(9Z)/18:1(9Z)) => 1-Acyl-sn-glycero-3-phosphoethanolamine (n-C18:1) + Triacylglycerol (16:1(9Z)/20:5(5Z,8Z,11Z,14Z,17Z)/18:1(9Z))  (cytosol)
   Genes: CylT024712-RA or CylT028751-RA
   Note: Reaction included by getModelFromHomology

718. Phospholipid: diacylglycerol acyltransferase (16:1(9Z)/20:5(5Z,8Z,11Z,14Z,17Z)/18:1(9Z))
   1,2-Diacyl-sn-glycerol(16:1(9Z)/20:5(5Z,8Z,11Z,14Z,17Z)) + Phosphatidylethanolamine(20:5(5Z,8Z,11Z,14Z,17Z)/18:1(9Z)) => 1-20:5(5Z,8Z,11Z,14Z,17Z)-2-lysophosphatidylethanolamine + Triacylglycerol (16:1(9Z)/20:5(5Z,8Z,11Z,14Z,17Z)/18:1(9Z))  (cytosol)
   Genes: CylT024712-RA or CylT028751-RA
   Note: Reaction included by getModelFromHomology

719. Phospholipid: diacylglycerol acyltransferase (16:1(9Z)/20:5(5Z,8Z,11Z,14Z,17Z)/18:1(9Z))
   1,2-Diacyl-sn-glycerol(16:1(9Z)/20:5(5Z,8Z,11Z,14Z,17Z)) + Phosphatidylethanolamine(22:6(4Z,7Z,10Z,13Z,16Z,19Z)/18:1(9Z)) => 1-22:6(4Z,7Z,10Z,13Z,16Z,19Z)-2-lysophosphatidylethanolamine + Triacylglycerol (16:1(9Z)/20:5(5Z,8Z,11Z,14Z,17Z)/18:1(9Z))  (cytosol)
   Genes: CylT024712-RA or CylT028751-RA
   Note: Reaction included by getModelFromHomology

720. Phospholipid: diacylglycerol acyltransferase (16:1(9Z)/20:5(5Z,8Z,11Z,14Z,17Z)/18:1(9Z))
   1,2-Diacyl-sn-glycerol(16:1(9Z)/20:5(5Z,8Z,11Z,14Z,17Z)) + Phosphatidylethanolamine(18:2(9Z,12Z)/18:1(9Z)) => 1-18:2(9Z,12Z)-2-lysophosphatidylethanolamine + Triacylglycerol (16:1(9Z)/20:5(5Z,8Z,11Z,14Z,17Z)/18:1(9Z))  (cytosol)
   Genes: CylT024712-RA or CylT028751-RA
   Note: Reaction included by getModelFromHomology

721. Phospholipid: diacylglycerol acyltransferase (14:0/20:5(5Z,8Z,11Z,14Z,17Z)/16:1(9Z))
   1,2-Diacyl-sn-glycerol(14:0/20:5(5Z,8Z,11Z,14Z,17Z)) + Phosphatidylcholine(14:0/16:1(9Z)) => 1-14:0-2-lysophosphatidylcholine + Triacylglycerol (14:0/20:5(5Z,8Z,11Z,14Z,17Z)/16:1(9Z))  (cytosol)
   Genes: CylT024712-RA or CylT028751-RA
   Note: Reaction included by getModelFromHomology

722. Phospholipid: diacylglycerol acyltransferase (14:0/20:5(5Z,8Z,11Z,14Z,17Z)/16:1(9Z))
   1,2-Diacyl-sn-glycerol(14:0/20:5(5Z,8Z,11Z,14Z,17Z)) + Phosphatidylcholine(16:0/16:1(9Z)) => 1-16:0-2-lysophosphatidylcholine + Triacylglycerol (14:0/20:5(5Z,8Z,11Z,14Z,17Z)/16:1(9Z))  (cytosol)
   Genes: CylT024712-RA or CylT028751-RA
   Note: Reaction included by getModelFromHomology

723. Phospholipid: diacylglycerol acyltransferase (14:0/20:5(5Z,8Z,11Z,14Z,17Z)/16:1(9Z))
   1,2-Diacyl-sn-glycerol(14:0/20:5(5Z,8Z,11Z,14Z,17Z)) + Phosphatidylcholine(16:1(9Z)/16:1(9Z)) => 1-16:1(9Z)-2-lysophosphatidylcholine + Triacylglycerol (14:0/20:5(5Z,8Z,11Z,14Z,17Z)/16:1(9Z))  (cytosol)
   Genes: CylT024712-RA or CylT028751-RA
   Note: Reaction included by getModelFromHomology

724. Phospholipid: diacylglycerol acyltransferase (14:0/20:5(5Z,8Z,11Z,14Z,17Z)/16:1(9Z))
   1,2-Diacyl-sn-glycerol(14:0/20:5(5Z,8Z,11Z,14Z,17Z)) + Phosphatidylcholine(18:0/16:1(9Z)) => 1-18:0-2-lysophosphatidylcholine + Triacylglycerol (14:0/20:5(5Z,8Z,11Z,14Z,17Z)/16:1(9Z))  (cytosol)
   Genes: CylT024712-RA or CylT028751-RA
   Note: Reaction included by getModelFromHomology

725. Phospholipid: diacylglycerol acyltransferase (14:0/20:5(5Z,8Z,11Z,14Z,17Z)/16:1(9Z))
   1,2-Diacyl-sn-glycerol(14:0/20:5(5Z,8Z,11Z,14Z,17Z)) + Phosphatidylcholine(18:1(9Z)/16:1(9Z)) => 1-18:1(9Z)-2-lysophosphatidylcholine + Triacylglycerol (14:0/20:5(5Z,8Z,11Z,14Z,17Z)/16:1(9Z))  (cytosol)
   Genes: CylT024712-RA or CylT028751-RA
   Note: Reaction included by getModelFromHomology

726. Phospholipid: diacylglycerol acyltransferase (14:0/20:5(5Z,8Z,11Z,14Z,17Z)/16:1(9Z))
   1,2-Diacyl-sn-glycerol(14:0/20:5(5Z,8Z,11Z,14Z,17Z)) + Phosphatidylcholine(20:5(5Z,8Z,11Z,14Z,17Z)/16:1(9Z)) => 1-20:5(5Z,8Z,11Z,14Z,17Z)-2-lysophosphatidylcholine + Triacylglycerol (14:0/20:5(5Z,8Z,11Z,14Z,17Z)/16:1(9Z))  (cytosol)
   Genes: CylT024712-RA or CylT028751-RA
   Note: Reaction included by getModelFromHomology

727. Phospholipid: diacylglycerol acyltransferase (14:0/20:5(5Z,8Z,11Z,14Z,17Z)/16:1(9Z))
   1,2-Diacyl-sn-glycerol(14:0/20:5(5Z,8Z,11Z,14Z,17Z)) + Phosphatidylcholine(22:6(4Z,7Z,10Z,13Z,16Z,19Z)/16:1(9Z)) => 1-22:6(4Z,7Z,10Z,13Z,16Z,19Z)-2-lysophosphatidylcholine + Triacylglycerol (14:0/20:5(5Z,8Z,11Z,14Z,17Z)/16:1(9Z))  (cytosol)
   Genes: CylT024712-RA or CylT028751-RA
   Note: Reaction included by getModelFromHomology

728. Phospholipid: diacylglycerol acyltransferase (14:0/20:5(5Z,8Z,11Z,14Z,17Z)/16:1(9Z))
   1,2-Diacyl-sn-glycerol(14:0/20:5(5Z,8Z,11Z,14Z,17Z)) + Phosphatidylcholine(18:2(9Z,12Z)/16:1(9Z)) => 1-18:2(9Z,12Z)-2-lysophosphatidylcholine + Triacylglycerol (14:0/20:5(5Z,8Z,11Z,14Z,17Z)/16:1(9Z))  (cytosol)
   Genes: CylT024712-RA or CylT028751-RA
   Note: Reaction included by getModelFromHomology

729. Phospholipid: diacylglycerol acyltransferase (14:0/20:5(5Z,8Z,11Z,14Z,17Z)/16:1(9Z))
   1,2-Diacyl-sn-glycerol(14:0/20:5(5Z,8Z,11Z,14Z,17Z)) + Phosphatidylethanolamine(14:0/16:1(9Z)) => 1-Acyl-sn-glycero-3-phosphoethanolamine (n-C14:0) + Triacylglycerol (14:0/20:5(5Z,8Z,11Z,14Z,17Z)/16:1(9Z))  (cytosol)
   Genes: CylT024712-RA or CylT028751-RA
   Note: Reaction included by getModelFromHomology

730. Phospholipid: diacylglycerol acyltransferase (14:0/20:5(5Z,8Z,11Z,14Z,17Z)/16:1(9Z))
   1,2-Diacyl-sn-glycerol(14:0/20:5(5Z,8Z,11Z,14Z,17Z)) + Phosphatidylethanolamine(16:0/16:1(9Z)) => 1-Acyl-sn-glycero-3-phosphoethanolamine (n-C16:0) + Triacylglycerol (14:0/20:5(5Z,8Z,11Z,14Z,17Z)/16:1(9Z))  (cytosol)
   Genes: CylT024712-RA or CylT028751-RA
   Note: Reaction included by getModelFromHomology

731. Phospholipid: diacylglycerol acyltransferase (14:0/20:5(5Z,8Z,11Z,14Z,17Z)/16:1(9Z))
   1,2-Diacyl-sn-glycerol(14:0/20:5(5Z,8Z,11Z,14Z,17Z)) + Phosphatidylethanolamine (dihexadec-9enoyl, n-C16:1) => 1-Acyl-sn-glycero-3-phosphoethanolamine (n-C16:1) + Triacylglycerol (14:0/20:5(5Z,8Z,11Z,14Z,17Z)/16:1(9Z))  (cytosol)
   Genes: CylT024712-RA or CylT028751-RA
   Note: Reaction included by getModelFromHomology

732. Phospholipid: diacylglycerol acyltransferase (14:0/20:5(5Z,8Z,11Z,14Z,17Z)/16:1(9Z))
   1,2-Diacyl-sn-glycerol(14:0/20:5(5Z,8Z,11Z,14Z,17Z)) + Phosphatidylethanolamine(18:0/16:1(9Z)) => 1-Acyl-sn-glycero-3-phosphoethanolamine (n-C18:0) + Triacylglycerol (14:0/20:5(5Z,8Z,11Z,14Z,17Z)/16:1(9Z))  (cytosol)
   Genes: CylT024712-RA or CylT028751-RA
   Note: Reaction included by getModelFromHomology

733. Phospholipid: diacylglycerol acyltransferase (14:0/20:5(5Z,8Z,11Z,14Z,17Z)/16:1(9Z))
   1,2-Diacyl-sn-glycerol(14:0/20:5(5Z,8Z,11Z,14Z,17Z)) + Phosphatidylethanolamine(18:1(9Z)/16:1(9Z)) => 1-Acyl-sn-glycero-3-phosphoethanolamine (n-C18:1) + Triacylglycerol (14:0/20:5(5Z,8Z,11Z,14Z,17Z)/16:1(9Z))  (cytosol)
   Genes: CylT024712-RA or CylT028751-RA
   Note: Reaction included by getModelFromHomology

734. Phospholipid: diacylglycerol acyltransferase (14:0/20:5(5Z,8Z,11Z,14Z,17Z)/16:1(9Z))
   1,2-Diacyl-sn-glycerol(14:0/20:5(5Z,8Z,11Z,14Z,17Z)) + Phosphatidylethanolamine(20:5(5Z,8Z,11Z,14Z,17Z)/16:1(9Z)) => 1-20:5(5Z,8Z,11Z,14Z,17Z)-2-lysophosphatidylethanolamine + Triacylglycerol (14:0/20:5(5Z,8Z,11Z,14Z,17Z)/16:1(9Z))  (cytosol)
   Genes: CylT024712-RA or CylT028751-RA
   Note: Reaction included by getModelFromHomology

735. Phospholipid: diacylglycerol acyltransferase (14:0/20:5(5Z,8Z,11Z,14Z,17Z)/16:1(9Z))
   1,2-Diacyl-sn-glycerol(14:0/20:5(5Z,8Z,11Z,14Z,17Z)) + Phosphatidylethanolamine(22:6(4Z,7Z,10Z,13Z,16Z,19Z)/16:1(9Z)) => 1-22:6(4Z,7Z,10Z,13Z,16Z,19Z)-2-lysophosphatidylethanolamine + Triacylglycerol (14:0/20:5(5Z,8Z,11Z,14Z,17Z)/16:1(9Z))  (cytosol)
   Genes: CylT024712-RA or CylT028751-RA
   Note: Reaction included by getModelFromHomology

736. Phospholipid: diacylglycerol acyltransferase (14:0/20:5(5Z,8Z,11Z,14Z,17Z)/16:1(9Z))
   1,2-Diacyl-sn-glycerol(14:0/20:5(5Z,8Z,11Z,14Z,17Z)) + Phosphatidylethanolamine(18:2(9Z,12Z)/16:1(9Z)) => 1-18:2(9Z,12Z)-2-lysophosphatidylethanolamine + Triacylglycerol (14:0/20:5(5Z,8Z,11Z,14Z,17Z)/16:1(9Z))  (cytosol)
   Genes: CylT024712-RA or CylT028751-RA
   Note: Reaction included by getModelFromHomology

737. Phospholipid: diacylglycerol acyltransferase (16:0/20:5(5Z,8Z,11Z,14Z,17Z)/16:0)
   1,2-Diacyl-sn-glycerol(16:0/20:5(5Z,8Z,11Z,14Z,17Z)) + Phosphatidylcholine(14:0/16:0) => 1-14:0-2-lysophosphatidylcholine + Triacylglycerol (16:0/20:5(5Z,8Z,11Z,14Z,17Z)/16:0)  (cytosol)
   Genes: CylT024712-RA or CylT028751-RA
   Note: Reaction included by getModelFromHomology

738. Phospholipid: diacylglycerol acyltransferase (16:0/20:5(5Z,8Z,11Z,14Z,17Z)/16:0)
   1,2-Diacyl-sn-glycerol(16:0/20:5(5Z,8Z,11Z,14Z,17Z)) + Phosphatidylcholine(16:0/16:0) => 1-16:0-2-lysophosphatidylcholine + Triacylglycerol (16:0/20:5(5Z,8Z,11Z,14Z,17Z)/16:0)  (cytosol)
   Genes: CylT024712-RA or CylT028751-RA
   Note: Reaction included by getModelFromHomology

739. Phospholipid: diacylglycerol acyltransferase (16:0/20:5(5Z,8Z,11Z,14Z,17Z)/16:0)
   1,2-Diacyl-sn-glycerol(16:0/20:5(5Z,8Z,11Z,14Z,17Z)) + Phosphatidylcholine(16:1(9Z)/16:0) => 1-16:1(9Z)-2-lysophosphatidylcholine + Triacylglycerol (16:0/20:5(5Z,8Z,11Z,14Z,17Z)/16:0)  (cytosol)
   Genes: CylT024712-RA or CylT028751-RA
   Note: Reaction included by getModelFromHomology

740. Phospholipid: diacylglycerol acyltransferase (16:0/20:5(5Z,8Z,11Z,14Z,17Z)/16:0)
   1,2-Diacyl-sn-glycerol(16:0/20:5(5Z,8Z,11Z,14Z,17Z)) + Phosphatidylcholine(18:0/16:0) => 1-18:0-2-lysophosphatidylcholine + Triacylglycerol (16:0/20:5(5Z,8Z,11Z,14Z,17Z)/16:0)  (cytosol)
   Genes: CylT024712-RA or CylT028751-RA
   Note: Reaction included by getModelFromHomology

741. Phospholipid: diacylglycerol acyltransferase (16:0/20:5(5Z,8Z,11Z,14Z,17Z)/16:0)
   1,2-Diacyl-sn-glycerol(16:0/20:5(5Z,8Z,11Z,14Z,17Z)) + Phosphatidylcholine(18:1(9Z)/16:0) => 1-18:1(9Z)-2-lysophosphatidylcholine + Triacylglycerol (16:0/20:5(5Z,8Z,11Z,14Z,17Z)/16:0)  (cytosol)
   Genes: CylT024712-RA or CylT028751-RA
   Note: Reaction included by getModelFromHomology

742. Phospholipid: diacylglycerol acyltransferase (16:0/20:5(5Z,8Z,11Z,14Z,17Z)/16:0)
   1,2-Diacyl-sn-glycerol(16:0/20:5(5Z,8Z,11Z,14Z,17Z)) + Phosphatidylcholine(20:5(5Z,8Z,11Z,14Z,17Z)/16:0) => 1-20:5(5Z,8Z,11Z,14Z,17Z)-2-lysophosphatidylcholine + Triacylglycerol (16:0/20:5(5Z,8Z,11Z,14Z,17Z)/16:0)  (cytosol)
   Genes: CylT024712-RA or CylT028751-RA
   Note: Reaction included by getModelFromHomology

743. Phospholipid: diacylglycerol acyltransferase (16:0/20:5(5Z,8Z,11Z,14Z,17Z)/16:0)
   1,2-Diacyl-sn-glycerol(16:0/20:5(5Z,8Z,11Z,14Z,17Z)) + Phosphatidylcholine(22:6(4Z,7Z,10Z,13Z,16Z,19Z)/16:0) => 1-22:6(4Z,7Z,10Z,13Z,16Z,19Z)-2-lysophosphatidylcholine + Triacylglycerol (16:0/20:5(5Z,8Z,11Z,14Z,17Z)/16:0)  (cytosol)
   Genes: CylT024712-RA or CylT028751-RA
   Note: Reaction included by getModelFromHomology

744. Phospholipid: diacylglycerol acyltransferase (16:0/20:5(5Z,8Z,11Z,14Z,17Z)/16:0)
   1,2-Diacyl-sn-glycerol(16:0/20:5(5Z,8Z,11Z,14Z,17Z)) + Phosphatidylcholine(18:2(9Z,12Z)/16:0) => 1-18:2(9Z,12Z)-2-lysophosphatidylcholine + Triacylglycerol (16:0/20:5(5Z,8Z,11Z,14Z,17Z)/16:0)  (cytosol)
   Genes: CylT024712-RA or CylT028751-RA
   Note: Reaction included by getModelFromHomology

745. Phospholipid: diacylglycerol acyltransferase (16:0/20:5(5Z,8Z,11Z,14Z,17Z)/16:0)
   1,2-Diacyl-sn-glycerol(16:0/20:5(5Z,8Z,11Z,14Z,17Z)) + Phosphatidylethanolamine(14:0/16:0) => 1-Acyl-sn-glycero-3-phosphoethanolamine (n-C14:0) + Triacylglycerol (16:0/20:5(5Z,8Z,11Z,14Z,17Z)/16:0)  (cytosol)
   Genes: CylT024712-RA or CylT028751-RA
   Note: Reaction included by getModelFromHomology

746. Phospholipid: diacylglycerol acyltransferase (16:0/20:5(5Z,8Z,11Z,14Z,17Z)/16:0)
   1,2-Diacyl-sn-glycerol(16:0/20:5(5Z,8Z,11Z,14Z,17Z)) + Phosphatidylethanolamine (dihexadecanoyl, n-C16:0) => 1-Acyl-sn-glycero-3-phosphoethanolamine (n-C16:0) + Triacylglycerol (16:0/20:5(5Z,8Z,11Z,14Z,17Z)/16:0)  (cytosol)
   Genes: CylT024712-RA or CylT028751-RA
   Note: Reaction included by getModelFromHomology

747. Phospholipid: diacylglycerol acyltransferase (16:0/20:5(5Z,8Z,11Z,14Z,17Z)/16:0)
   1,2-Diacyl-sn-glycerol(16:0/20:5(5Z,8Z,11Z,14Z,17Z)) + Phosphatidylethanolamine(16:1(9Z)/16:0) => 1-Acyl-sn-glycero-3-phosphoethanolamine (n-C16:1) + Triacylglycerol (16:0/20:5(5Z,8Z,11Z,14Z,17Z)/16:0)  (cytosol)
   Genes: CylT024712-RA or CylT028751-RA
   Note: Reaction included by getModelFromHomology

748. Phospholipid: diacylglycerol acyltransferase (16:0/20:5(5Z,8Z,11Z,14Z,17Z)/16:0)
   1,2-Diacyl-sn-glycerol(16:0/20:5(5Z,8Z,11Z,14Z,17Z)) + Phosphatidylethanolamine(18:0/16:0) => 1-Acyl-sn-glycero-3-phosphoethanolamine (n-C18:0) + Triacylglycerol (16:0/20:5(5Z,8Z,11Z,14Z,17Z)/16:0)  (cytosol)
   Genes: CylT024712-RA or CylT028751-RA
   Note: Reaction included by getModelFromHomology

749. Phospholipid: diacylglycerol acyltransferase (16:0/20:5(5Z,8Z,11Z,14Z,17Z)/16:0)
   1,2-Diacyl-sn-glycerol(16:0/20:5(5Z,8Z,11Z,14Z,17Z)) + Phosphatidylethanolamine(18:1(9Z)/16:0) => 1-Acyl-sn-glycero-3-phosphoethanolamine (n-C18:1) + Triacylglycerol (16:0/20:5(5Z,8Z,11Z,14Z,17Z)/16:0)  (cytosol)
   Genes: CylT024712-RA or CylT028751-RA
   Note: Reaction included by getModelFromHomology

750. Phospholipid: diacylglycerol acyltransferase (16:0/20:5(5Z,8Z,11Z,14Z,17Z)/16:0)
   1,2-Diacyl-sn-glycerol(16:0/20:5(5Z,8Z,11Z,14Z,17Z)) + Phosphatidylethanolamine(20:5(5Z,8Z,11Z,14Z,17Z)/16:0) => 1-20:5(5Z,8Z,11Z,14Z,17Z)-2-lysophosphatidylethanolamine + Triacylglycerol (16:0/20:5(5Z,8Z,11Z,14Z,17Z)/16:0)  (cytosol)
   Genes: CylT024712-RA or CylT028751-RA
   Note: Reaction included by getModelFromHomology

751. Phospholipid: diacylglycerol acyltransferase (16:0/20:5(5Z,8Z,11Z,14Z,17Z)/16:0)
   1,2-Diacyl-sn-glycerol(16:0/20:5(5Z,8Z,11Z,14Z,17Z)) + Phosphatidylethanolamine(22:6(4Z,7Z,10Z,13Z,16Z,19Z)/16:0) => 1-22:6(4Z,7Z,10Z,13Z,16Z,19Z)-2-lysophosphatidylethanolamine + Triacylglycerol (16:0/20:5(5Z,8Z,11Z,14Z,17Z)/16:0)  (cytosol)
   Genes: CylT024712-RA or CylT028751-RA
   Note: Reaction included by getModelFromHomology

752. Phospholipid: diacylglycerol acyltransferase (16:0/20:5(5Z,8Z,11Z,14Z,17Z)/16:0)
   1,2-Diacyl-sn-glycerol(16:0/20:5(5Z,8Z,11Z,14Z,17Z)) + Phosphatidylethanolamine(18:2(9Z,12Z)/16:0) => 1-18:2(9Z,12Z)-2-lysophosphatidylethanolamine + Triacylglycerol (16:0/20:5(5Z,8Z,11Z,14Z,17Z)/16:0)  (cytosol)
   Genes: CylT024712-RA or CylT028751-RA
   Note: Reaction included by getModelFromHomology

753. Phospholipid: diacylglycerol acyltransferase (16:0/16:1(9Z)/16:1(9Z))
   1,2-Diacyl-sn-glycerol(16:0/16:1(9Z)) + Phosphatidylcholine(14:0/16:1(9Z)) => 1-14:0-2-lysophosphatidylcholine + Triacylglycerol (16:0/16:1(9Z)/16:1(9Z))  (cytosol)
   Genes: CylT024712-RA or CylT028751-RA
   Note: Reaction included by getModelFromHomology

754. Phospholipid: diacylglycerol acyltransferase (16:0/16:1(9Z)/16:1(9Z))
   1,2-Diacyl-sn-glycerol(16:0/16:1(9Z)) + Phosphatidylcholine(16:0/16:1(9Z)) => 1-16:0-2-lysophosphatidylcholine + Triacylglycerol (16:0/16:1(9Z)/16:1(9Z))  (cytosol)
   Genes: CylT024712-RA or CylT028751-RA
   Note: Reaction included by getModelFromHomology

755. Phospholipid: diacylglycerol acyltransferase (16:0/16:1(9Z)/16:1(9Z))
   1,2-Diacyl-sn-glycerol(16:0/16:1(9Z)) + Phosphatidylcholine(16:1(9Z)/16:1(9Z)) => 1-16:1(9Z)-2-lysophosphatidylcholine + Triacylglycerol (16:0/16:1(9Z)/16:1(9Z))  (cytosol)
   Genes: CylT024712-RA or CylT028751-RA
   Note: Reaction included by getModelFromHomology

756. Phospholipid: diacylglycerol acyltransferase (16:0/16:1(9Z)/16:1(9Z))
   1,2-Diacyl-sn-glycerol(16:0/16:1(9Z)) + Phosphatidylcholine(18:0/16:1(9Z)) => 1-18:0-2-lysophosphatidylcholine + Triacylglycerol (16:0/16:1(9Z)/16:1(9Z))  (cytosol)
   Genes: CylT024712-RA or CylT028751-RA
   Note: Reaction included by getModelFromHomology

757. Phospholipid: diacylglycerol acyltransferase (16:0/16:1(9Z)/16:1(9Z))
   1,2-Diacyl-sn-glycerol(16:0/16:1(9Z)) + Phosphatidylcholine(18:1(9Z)/16:1(9Z)) => 1-18:1(9Z)-2-lysophosphatidylcholine + Triacylglycerol (16:0/16:1(9Z)/16:1(9Z))  (cytosol)
   Genes: CylT024712-RA or CylT028751-RA
   Note: Reaction included by getModelFromHomology

758. Phospholipid: diacylglycerol acyltransferase (16:0/16:1(9Z)/16:1(9Z))
   1,2-Diacyl-sn-glycerol(16:0/16:1(9Z)) + Phosphatidylcholine(20:5(5Z,8Z,11Z,14Z,17Z)/16:1(9Z)) => 1-20:5(5Z,8Z,11Z,14Z,17Z)-2-lysophosphatidylcholine + Triacylglycerol (16:0/16:1(9Z)/16:1(9Z))  (cytosol)
   Genes: CylT024712-RA or CylT028751-RA
   Note: Reaction included by getModelFromHomology

759. Phospholipid: diacylglycerol acyltransferase (16:0/16:1(9Z)/16:1(9Z))
   1,2-Diacyl-sn-glycerol(16:0/16:1(9Z)) + Phosphatidylcholine(22:6(4Z,7Z,10Z,13Z,16Z,19Z)/16:1(9Z)) => 1-22:6(4Z,7Z,10Z,13Z,16Z,19Z)-2-lysophosphatidylcholine + Triacylglycerol (16:0/16:1(9Z)/16:1(9Z))  (cytosol)
   Genes: CylT024712-RA or CylT028751-RA
   Note: Reaction included by getModelFromHomology

760. Phospholipid: diacylglycerol acyltransferase (16:0/16:1(9Z)/16:1(9Z))
   1,2-Diacyl-sn-glycerol(16:0/16:1(9Z)) + Phosphatidylcholine(18:2(9Z,12Z)/16:1(9Z)) => 1-18:2(9Z,12Z)-2-lysophosphatidylcholine + Triacylglycerol (16:0/16:1(9Z)/16:1(9Z))  (cytosol)
   Genes: CylT024712-RA or CylT028751-RA
   Note: Reaction included by getModelFromHomology

761. Phospholipid: diacylglycerol acyltransferase (16:0/16:1(9Z)/16:1(9Z))
   1,2-Diacyl-sn-glycerol(16:0/16:1(9Z)) + Phosphatidylethanolamine(14:0/16:1(9Z)) => 1-Acyl-sn-glycero-3-phosphoethanolamine (n-C14:0) + Triacylglycerol (16:0/16:1(9Z)/16:1(9Z))  (cytosol)
   Genes: CylT024712-RA or CylT028751-RA
   Note: Reaction included by getModelFromHomology

762. Phospholipid: diacylglycerol acyltransferase (16:0/16:1(9Z)/16:1(9Z))
   1,2-Diacyl-sn-glycerol(16:0/16:1(9Z)) + Phosphatidylethanolamine(16:0/16:1(9Z)) => 1-Acyl-sn-glycero-3-phosphoethanolamine (n-C16:0) + Triacylglycerol (16:0/16:1(9Z)/16:1(9Z))  (cytosol)
   Genes: CylT024712-RA or CylT028751-RA
   Note: Reaction included by getModelFromHomology

763. Phospholipid: diacylglycerol acyltransferase (16:0/16:1(9Z)/16:1(9Z))
   1,2-Diacyl-sn-glycerol(16:0/16:1(9Z)) + Phosphatidylethanolamine (dihexadec-9enoyl, n-C16:1) => 1-Acyl-sn-glycero-3-phosphoethanolamine (n-C16:1) + Triacylglycerol (16:0/16:1(9Z)/16:1(9Z))  (cytosol)
   Genes: CylT024712-RA or CylT028751-RA
   Note: Reaction included by getModelFromHomology

764. Phospholipid: diacylglycerol acyltransferase (16:0/16:1(9Z)/16:1(9Z))
   1,2-Diacyl-sn-glycerol(16:0/16:1(9Z)) + Phosphatidylethanolamine(18:0/16:1(9Z)) => 1-Acyl-sn-glycero-3-phosphoethanolamine (n-C18:0) + Triacylglycerol (16:0/16:1(9Z)/16:1(9Z))  (cytosol)
   Genes: CylT024712-RA or CylT028751-RA
   Note: Reaction included by getModelFromHomology

765. Phospholipid: diacylglycerol acyltransferase (16:0/16:1(9Z)/16:1(9Z))
   1,2-Diacyl-sn-glycerol(16:0/16:1(9Z)) + Phosphatidylethanolamine(18:1(9Z)/16:1(9Z)) => 1-Acyl-sn-glycero-3-phosphoethanolamine (n-C18:1) + Triacylglycerol (16:0/16:1(9Z)/16:1(9Z))  (cytosol)
   Genes: CylT024712-RA or CylT028751-RA
   Note: Reaction included by getModelFromHomology

766. Phospholipid: diacylglycerol acyltransferase (16:0/16:1(9Z)/16:1(9Z))
   1,2-Diacyl-sn-glycerol(16:0/16:1(9Z)) + Phosphatidylethanolamine(20:5(5Z,8Z,11Z,14Z,17Z)/16:1(9Z)) => 1-20:5(5Z,8Z,11Z,14Z,17Z)-2-lysophosphatidylethanolamine + Triacylglycerol (16:0/16:1(9Z)/16:1(9Z))  (cytosol)
   Genes: CylT024712-RA or CylT028751-RA
   Note: Reaction included by getModelFromHomology

767. Phospholipid: diacylglycerol acyltransferase (16:0/16:1(9Z)/16:1(9Z))
   1,2-Diacyl-sn-glycerol(16:0/16:1(9Z)) + Phosphatidylethanolamine(22:6(4Z,7Z,10Z,13Z,16Z,19Z)/16:1(9Z)) => 1-22:6(4Z,7Z,10Z,13Z,16Z,19Z)-2-lysophosphatidylethanolamine + Triacylglycerol (16:0/16:1(9Z)/16:1(9Z))  (cytosol)
   Genes: CylT024712-RA or CylT028751-RA
   Note: Reaction included by getModelFromHomology

768. Phospholipid: diacylglycerol acyltransferase (16:0/16:1(9Z)/16:1(9Z))
   1,2-Diacyl-sn-glycerol(16:0/16:1(9Z)) + Phosphatidylethanolamine(18:2(9Z,12Z)/16:1(9Z)) => 1-18:2(9Z,12Z)-2-lysophosphatidylethanolamine + Triacylglycerol (16:0/16:1(9Z)/16:1(9Z))  (cytosol)
   Genes: CylT024712-RA or CylT028751-RA
   Note: Reaction included by getModelFromHomology

769. Phospholipid: diacylglycerol acyltransferase (20:5(5Z,8Z,11Z,14Z,17Z)/20:5(5Z,8Z,11Z,14Z,17Z)/18:2(9Z,12Z))
   1,2-Diacyl-sn-glycerol(20:5(5Z,8Z,11Z,14Z,17Z)/20:5(5Z,8Z,11Z,14Z,17Z)) + Phosphatidylcholine(14:0/18:2(9Z,12Z)) => 1-14:0-2-lysophosphatidylcholine + Triacylglycerol (20:5(5Z,8Z,11Z,14Z,17Z)/20:5(5Z,8Z,11Z,14Z,17Z)/18:2(9Z,12Z))  (cytosol)
   Genes: CylT024712-RA or CylT028751-RA
   Note: Reaction included by getModelFromHomology

770. Phospholipid: diacylglycerol acyltransferase (20:5(5Z,8Z,11Z,14Z,17Z)/20:5(5Z,8Z,11Z,14Z,17Z)/18:2(9Z,12Z))
   1,2-Diacyl-sn-glycerol(20:5(5Z,8Z,11Z,14Z,17Z)/20:5(5Z,8Z,11Z,14Z,17Z)) + Phosphatidylcholine(16:0/18:2(9Z,12Z)) => 1-16:0-2-lysophosphatidylcholine + Triacylglycerol (20:5(5Z,8Z,11Z,14Z,17Z)/20:5(5Z,8Z,11Z,14Z,17Z)/18:2(9Z,12Z))  (cytosol)
   Genes: CylT024712-RA or CylT028751-RA
   Note: Reaction included by getModelFromHomology

771. Phospholipid: diacylglycerol acyltransferase (20:5(5Z,8Z,11Z,14Z,17Z)/20:5(5Z,8Z,11Z,14Z,17Z)/18:2(9Z,12Z))
   1,2-Diacyl-sn-glycerol(20:5(5Z,8Z,11Z,14Z,17Z)/20:5(5Z,8Z,11Z,14Z,17Z)) + Phosphatidylcholine(16:1(9Z)/18:2(9Z,12Z)) => 1-16:1(9Z)-2-lysophosphatidylcholine + Triacylglycerol (20:5(5Z,8Z,11Z,14Z,17Z)/20:5(5Z,8Z,11Z,14Z,17Z)/18:2(9Z,12Z))  (cytosol)
   Genes: CylT024712-RA or CylT028751-RA
   Note: Reaction included by getModelFromHomology

772. Phospholipid: diacylglycerol acyltransferase (20:5(5Z,8Z,11Z,14Z,17Z)/20:5(5Z,8Z,11Z,14Z,17Z)/18:2(9Z,12Z))
   1,2-Diacyl-sn-glycerol(20:5(5Z,8Z,11Z,14Z,17Z)/20:5(5Z,8Z,11Z,14Z,17Z)) + Phosphatidylcholine(18:0/18:2(9Z,12Z)) => 1-18:0-2-lysophosphatidylcholine + Triacylglycerol (20:5(5Z,8Z,11Z,14Z,17Z)/20:5(5Z,8Z,11Z,14Z,17Z)/18:2(9Z,12Z))  (cytosol)
   Genes: CylT024712-RA or CylT028751-RA
   Note: Reaction included by getModelFromHomology

773. Phospholipid: diacylglycerol acyltransferase (20:5(5Z,8Z,11Z,14Z,17Z)/20:5(5Z,8Z,11Z,14Z,17Z)/18:2(9Z,12Z))
   1,2-Diacyl-sn-glycerol(20:5(5Z,8Z,11Z,14Z,17Z)/20:5(5Z,8Z,11Z,14Z,17Z)) + Phosphatidylcholine(18:2(9Z,12Z)/18:2(9Z,12Z)) => 1-18:2(9Z,12Z)-2-lysophosphatidylcholine + Triacylglycerol (20:5(5Z,8Z,11Z,14Z,17Z)/20:5(5Z,8Z,11Z,14Z,17Z)/18:2(9Z,12Z))  (cytosol)
   Genes: CylT024712-RA or CylT028751-RA
   Note: Reaction included by getModelFromHomology

774. Phospholipid: diacylglycerol acyltransferase (20:5(5Z,8Z,11Z,14Z,17Z)/20:5(5Z,8Z,11Z,14Z,17Z)/18:2(9Z,12Z))
   1,2-Diacyl-sn-glycerol(20:5(5Z,8Z,11Z,14Z,17Z)/20:5(5Z,8Z,11Z,14Z,17Z)) + Phosphatidylcholine(18:1(9Z)/18:2(9Z,12Z)) => 1-18:1(9Z)-2-lysophosphatidylcholine + Triacylglycerol (20:5(5Z,8Z,11Z,14Z,17Z)/20:5(5Z,8Z,11Z,14Z,17Z)/18:2(9Z,12Z))  (cytosol)
   Genes: CylT024712-RA or CylT028751-RA
   Note: Reaction included by getModelFromHomology

775. Phospholipid: diacylglycerol acyltransferase (20:5(5Z,8Z,11Z,14Z,17Z)/20:5(5Z,8Z,11Z,14Z,17Z)/18:2(9Z,12Z))
   1,2-Diacyl-sn-glycerol(20:5(5Z,8Z,11Z,14Z,17Z)/20:5(5Z,8Z,11Z,14Z,17Z)) + Phosphatidylcholine(20:5(5Z,8Z,11Z,14Z,17Z)/18:2(9Z,12Z)) => 1-20:5(5Z,8Z,11Z,14Z,17Z)-2-lysophosphatidylcholine + Triacylglycerol (20:5(5Z,8Z,11Z,14Z,17Z)/20:5(5Z,8Z,11Z,14Z,17Z)/18:2(9Z,12Z))  (cytosol)
   Genes: CylT024712-RA or CylT028751-RA
   Note: Reaction included by getModelFromHomology

776. Phospholipid: diacylglycerol acyltransferase (20:5(5Z,8Z,11Z,14Z,17Z)/20:5(5Z,8Z,11Z,14Z,17Z)/18:2(9Z,12Z))
   1,2-Diacyl-sn-glycerol(20:5(5Z,8Z,11Z,14Z,17Z)/20:5(5Z,8Z,11Z,14Z,17Z)) + Phosphatidylcholine(22:6(4Z,7Z,10Z,13Z,16Z,19Z)/18:2(9Z,12Z)) => 1-22:6(4Z,7Z,10Z,13Z,16Z,19Z)-2-lysophosphatidylcholine + Triacylglycerol (20:5(5Z,8Z,11Z,14Z,17Z)/20:5(5Z,8Z,11Z,14Z,17Z)/18:2(9Z,12Z))  (cytosol)
   Genes: CylT024712-RA or CylT028751-RA
   Note: Reaction included by getModelFromHomology

777. Phospholipid: diacylglycerol acyltransferase (20:5(5Z,8Z,11Z,14Z,17Z)/20:5(5Z,8Z,11Z,14Z,17Z)/18:2(9Z,12Z))
   1,2-Diacyl-sn-glycerol(20:5(5Z,8Z,11Z,14Z,17Z)/20:5(5Z,8Z,11Z,14Z,17Z)) + Phosphatidylethanolamine(14:0/18:2(9Z,12Z)) => 1-Acyl-sn-glycero-3-phosphoethanolamine (n-C14:0) + Triacylglycerol (20:5(5Z,8Z,11Z,14Z,17Z)/20:5(5Z,8Z,11Z,14Z,17Z)/18:2(9Z,12Z))  (cytosol)
   Genes: CylT024712-RA or CylT028751-RA
   Note: Reaction included by getModelFromHomology

778. Phospholipid: diacylglycerol acyltransferase (20:5(5Z,8Z,11Z,14Z,17Z)/20:5(5Z,8Z,11Z,14Z,17Z)/18:2(9Z,12Z))
   1,2-Diacyl-sn-glycerol(20:5(5Z,8Z,11Z,14Z,17Z)/20:5(5Z,8Z,11Z,14Z,17Z)) + Phosphatidylethanolamine(16:0/18:2(9Z,12Z)) => 1-Acyl-sn-glycero-3-phosphoethanolamine (n-C16:0) + Triacylglycerol (20:5(5Z,8Z,11Z,14Z,17Z)/20:5(5Z,8Z,11Z,14Z,17Z)/18:2(9Z,12Z))  (cytosol)
   Genes: CylT024712-RA or CylT028751-RA
   Note: Reaction included by getModelFromHomology

779. Phospholipid: diacylglycerol acyltransferase (20:5(5Z,8Z,11Z,14Z,17Z)/20:5(5Z,8Z,11Z,14Z,17Z)/18:2(9Z,12Z))
   1,2-Diacyl-sn-glycerol(20:5(5Z,8Z,11Z,14Z,17Z)/20:5(5Z,8Z,11Z,14Z,17Z)) + Phosphatidylethanolamine(16:1(9Z)/18:2(9Z,12Z)) => 1-Acyl-sn-glycero-3-phosphoethanolamine (n-C16:1) + Triacylglycerol (20:5(5Z,8Z,11Z,14Z,17Z)/20:5(5Z,8Z,11Z,14Z,17Z)/18:2(9Z,12Z))  (cytosol)
   Genes: CylT024712-RA or CylT028751-RA
   Note: Reaction included by getModelFromHomology

780. Phospholipid: diacylglycerol acyltransferase (20:5(5Z,8Z,11Z,14Z,17Z)/20:5(5Z,8Z,11Z,14Z,17Z)/18:2(9Z,12Z))
   1,2-Diacyl-sn-glycerol(20:5(5Z,8Z,11Z,14Z,17Z)/20:5(5Z,8Z,11Z,14Z,17Z)) + Phosphatidylethanolamine(18:0/18:2(9Z,12Z)) => 1-Acyl-sn-glycero-3-phosphoethanolamine (n-C18:0) + Triacylglycerol (20:5(5Z,8Z,11Z,14Z,17Z)/20:5(5Z,8Z,11Z,14Z,17Z)/18:2(9Z,12Z))  (cytosol)
   Genes: CylT024712-RA or CylT028751-RA
   Note: Reaction included by getModelFromHomology

781. Phospholipid: diacylglycerol acyltransferase (20:5(5Z,8Z,11Z,14Z,17Z)/20:5(5Z,8Z,11Z,14Z,17Z)/18:2(9Z,12Z))
   1,2-Diacyl-sn-glycerol(20:5(5Z,8Z,11Z,14Z,17Z)/20:5(5Z,8Z,11Z,14Z,17Z)) + Phosphatidylethanolamine(18:2(9Z,12Z)/18:2(9Z,12Z)) => 1-18:2(9Z,12Z)-2-lysophosphatidylethanolamine + Triacylglycerol (20:5(5Z,8Z,11Z,14Z,17Z)/20:5(5Z,8Z,11Z,14Z,17Z)/18:2(9Z,12Z))  (cytosol)
   Genes: CylT024712-RA or CylT028751-RA
   Note: Reaction included by getModelFromHomology

782. Phospholipid: diacylglycerol acyltransferase (20:5(5Z,8Z,11Z,14Z,17Z)/20:5(5Z,8Z,11Z,14Z,17Z)/18:2(9Z,12Z))
   1,2-Diacyl-sn-glycerol(20:5(5Z,8Z,11Z,14Z,17Z)/20:5(5Z,8Z,11Z,14Z,17Z)) + Phosphatidylethanolamine(18:1(9Z)/18:2(9Z,12Z)) => 1-Acyl-sn-glycero-3-phosphoethanolamine (n-C18:1) + Triacylglycerol (20:5(5Z,8Z,11Z,14Z,17Z)/20:5(5Z,8Z,11Z,14Z,17Z)/18:2(9Z,12Z))  (cytosol)
   Genes: CylT024712-RA or CylT028751-RA
   Note: Reaction included by getModelFromHomology

783. Phospholipid: diacylglycerol acyltransferase (20:5(5Z,8Z,11Z,14Z,17Z)/20:5(5Z,8Z,11Z,14Z,17Z)/18:2(9Z,12Z))
   1,2-Diacyl-sn-glycerol(20:5(5Z,8Z,11Z,14Z,17Z)/20:5(5Z,8Z,11Z,14Z,17Z)) + Phosphatidylethanolamine(20:5(5Z,8Z,11Z,14Z,17Z)/18:2(9Z,12Z)) => 1-20:5(5Z,8Z,11Z,14Z,17Z)-2-lysophosphatidylethanolamine + Triacylglycerol (20:5(5Z,8Z,11Z,14Z,17Z)/20:5(5Z,8Z,11Z,14Z,17Z)/18:2(9Z,12Z))  (cytosol)
   Genes: CylT024712-RA or CylT028751-RA
   Note: Reaction included by getModelFromHomology

784. Phospholipid: diacylglycerol acyltransferase (20:5(5Z,8Z,11Z,14Z,17Z)/20:5(5Z,8Z,11Z,14Z,17Z)/18:2(9Z,12Z))
   1,2-Diacyl-sn-glycerol(20:5(5Z,8Z,11Z,14Z,17Z)/20:5(5Z,8Z,11Z,14Z,17Z)) + Phosphatidylethanolamine(22:6(4Z,7Z,10Z,13Z,16Z,19Z)/18:2(9Z,12Z)) => 1-22:6(4Z,7Z,10Z,13Z,16Z,19Z)-2-lysophosphatidylethanolamine + Triacylglycerol (20:5(5Z,8Z,11Z,14Z,17Z)/20:5(5Z,8Z,11Z,14Z,17Z)/18:2(9Z,12Z))  (cytosol)
   Genes: CylT024712-RA or CylT028751-RA
   Note: Reaction included by getModelFromHomology

785. Phospholipid: diacylglycerol acyltransferase (20:5(5Z,8Z,11Z,14Z,17Z)/20:5(5Z,8Z,11Z,14Z,17Z)/18:3(6Z,9Z,12Z))
   1,2-Diacyl-sn-glycerol(20:5(5Z,8Z,11Z,14Z,17Z)/20:5(5Z,8Z,11Z,14Z,17Z)) + Phosphatidylcholine(14:0/18:3(6Z,9Z,12Z)) => 1-14:0-2-lysophosphatidylcholine + Triacylglycerol (20:5(5Z,8Z,11Z,14Z,17Z)/20:5(5Z,8Z,11Z,14Z,17Z)/18:3(6Z,9Z,12Z))  (cytosol)
   Genes: CylT024712-RA or CylT028751-RA
   Note: Reaction included by getModelFromHomology

786. Phospholipid: diacylglycerol acyltransferase (20:5(5Z,8Z,11Z,14Z,17Z)/20:5(5Z,8Z,11Z,14Z,17Z)/18:3(6Z,9Z,12Z))
   1,2-Diacyl-sn-glycerol(20:5(5Z,8Z,11Z,14Z,17Z)/20:5(5Z,8Z,11Z,14Z,17Z)) + Phosphatidylcholine(16:0/18:3(6Z,9Z,12Z)) => 1-16:0-2-lysophosphatidylcholine + Triacylglycerol (20:5(5Z,8Z,11Z,14Z,17Z)/20:5(5Z,8Z,11Z,14Z,17Z)/18:3(6Z,9Z,12Z))  (cytosol)
   Genes: CylT024712-RA or CylT028751-RA
   Note: Reaction included by getModelFromHomology

787. Phospholipid: diacylglycerol acyltransferase (20:5(5Z,8Z,11Z,14Z,17Z)/20:5(5Z,8Z,11Z,14Z,17Z)/18:3(6Z,9Z,12Z))
   1,2-Diacyl-sn-glycerol(20:5(5Z,8Z,11Z,14Z,17Z)/20:5(5Z,8Z,11Z,14Z,17Z)) + Phosphatidylcholine(16:1(9Z)/18:3(6Z,9Z,12Z)) => 1-16:1(9Z)-2-lysophosphatidylcholine + Triacylglycerol (20:5(5Z,8Z,11Z,14Z,17Z)/20:5(5Z,8Z,11Z,14Z,17Z)/18:3(6Z,9Z,12Z))  (cytosol)
   Genes: CylT024712-RA or CylT028751-RA
   Note: Reaction included by getModelFromHomology

788. Phospholipid: diacylglycerol acyltransferase (20:5(5Z,8Z,11Z,14Z,17Z)/20:5(5Z,8Z,11Z,14Z,17Z)/18:3(6Z,9Z,12Z))
   1,2-Diacyl-sn-glycerol(20:5(5Z,8Z,11Z,14Z,17Z)/20:5(5Z,8Z,11Z,14Z,17Z)) + Phosphatidylcholine(18:0/18:3(6Z,9Z,12Z)) => 1-18:0-2-lysophosphatidylcholine + Triacylglycerol (20:5(5Z,8Z,11Z,14Z,17Z)/20:5(5Z,8Z,11Z,14Z,17Z)/18:3(6Z,9Z,12Z))  (cytosol)
   Genes: CylT024712-RA or CylT028751-RA
   Note: Reaction included by getModelFromHomology

789. Phospholipid: diacylglycerol acyltransferase (20:5(5Z,8Z,11Z,14Z,17Z)/20:5(5Z,8Z,11Z,14Z,17Z)/18:3(6Z,9Z,12Z))
   1,2-Diacyl-sn-glycerol(20:5(5Z,8Z,11Z,14Z,17Z)/20:5(5Z,8Z,11Z,14Z,17Z)) + Phosphatidylcholine(18:2(9Z,12Z)/18:3(6Z,9Z,12Z)) => 1-18:2(9Z,12Z)-2-lysophosphatidylcholine + Triacylglycerol (20:5(5Z,8Z,11Z,14Z,17Z)/20:5(5Z,8Z,11Z,14Z,17Z)/18:3(6Z,9Z,12Z))  (cytosol)
   Genes: CylT024712-RA or CylT028751-RA
   Note: Reaction included by getModelFromHomology

790. Phospholipid: diacylglycerol acyltransferase (20:5(5Z,8Z,11Z,14Z,17Z)/20:5(5Z,8Z,11Z,14Z,17Z)/18:3(6Z,9Z,12Z))
   1,2-Diacyl-sn-glycerol(20:5(5Z,8Z,11Z,14Z,17Z)/20:5(5Z,8Z,11Z,14Z,17Z)) + Phosphatidylcholine(18:1(9Z)/18:3(6Z,9Z,12Z)) => 1-18:1(9Z)-2-lysophosphatidylcholine + Triacylglycerol (20:5(5Z,8Z,11Z,14Z,17Z)/20:5(5Z,8Z,11Z,14Z,17Z)/18:3(6Z,9Z,12Z))  (cytosol)
   Genes: CylT024712-RA or CylT028751-RA
   Note: Reaction included by getModelFromHomology

791. Phospholipid: diacylglycerol acyltransferase (20:5(5Z,8Z,11Z,14Z,17Z)/20:5(5Z,8Z,11Z,14Z,17Z)/18:3(6Z,9Z,12Z))
   1,2-Diacyl-sn-glycerol(20:5(5Z,8Z,11Z,14Z,17Z)/20:5(5Z,8Z,11Z,14Z,17Z)) + Phosphatidylcholine(20:5(5Z,8Z,11Z,14Z,17Z)/18:3(6Z,9Z,12Z)) => 1-20:5(5Z,8Z,11Z,14Z,17Z)-2-lysophosphatidylcholine + Triacylglycerol (20:5(5Z,8Z,11Z,14Z,17Z)/20:5(5Z,8Z,11Z,14Z,17Z)/18:3(6Z,9Z,12Z))  (cytosol)
   Genes: CylT024712-RA or CylT028751-RA
   Note: Reaction included by getModelFromHomology

792. Phospholipid: diacylglycerol acyltransferase (20:5(5Z,8Z,11Z,14Z,17Z)/20:5(5Z,8Z,11Z,14Z,17Z)/18:3(6Z,9Z,12Z))
   1,2-Diacyl-sn-glycerol(20:5(5Z,8Z,11Z,14Z,17Z)/20:5(5Z,8Z,11Z,14Z,17Z)) + Phosphatidylcholine(22:6(4Z,7Z,10Z,13Z,16Z,19Z)/18:3(6Z,9Z,12Z)) => 1-22:6(4Z,7Z,10Z,13Z,16Z,19Z)-2-lysophosphatidylcholine + Triacylglycerol (20:5(5Z,8Z,11Z,14Z,17Z)/20:5(5Z,8Z,11Z,14Z,17Z)/18:3(6Z,9Z,12Z))  (cytosol)
   Genes: CylT024712-RA or CylT028751-RA
   Note: Reaction included by getModelFromHomology

793. Phospholipid: diacylglycerol acyltransferase (20:5(5Z,8Z,11Z,14Z,17Z)/20:5(5Z,8Z,11Z,14Z,17Z)/18:3(6Z,9Z,12Z))
   1,2-Diacyl-sn-glycerol(20:5(5Z,8Z,11Z,14Z,17Z)/20:5(5Z,8Z,11Z,14Z,17Z)) + Phosphatidylethanolamine(14:0/18:3(6Z,9Z,12Z)) => 1-Acyl-sn-glycero-3-phosphoethanolamine (n-C14:0) + Triacylglycerol (20:5(5Z,8Z,11Z,14Z,17Z)/20:5(5Z,8Z,11Z,14Z,17Z)/18:3(6Z,9Z,12Z))  (cytosol)
   Genes: CylT024712-RA or CylT028751-RA
   Note: Reaction included by getModelFromHomology

794. Phospholipid: diacylglycerol acyltransferase (20:5(5Z,8Z,11Z,14Z,17Z)/20:5(5Z,8Z,11Z,14Z,17Z)/18:3(6Z,9Z,12Z))
   1,2-Diacyl-sn-glycerol(20:5(5Z,8Z,11Z,14Z,17Z)/20:5(5Z,8Z,11Z,14Z,17Z)) + Phosphatidylethanolamine(16:0/18:3(6Z,9Z,12Z)) => 1-Acyl-sn-glycero-3-phosphoethanolamine (n-C16:0) + Triacylglycerol (20:5(5Z,8Z,11Z,14Z,17Z)/20:5(5Z,8Z,11Z,14Z,17Z)/18:3(6Z,9Z,12Z))  (cytosol)
   Genes: CylT024712-RA or CylT028751-RA
   Note: Reaction included by getModelFromHomology

795. Phospholipid: diacylglycerol acyltransferase (20:5(5Z,8Z,11Z,14Z,17Z)/20:5(5Z,8Z,11Z,14Z,17Z)/18:3(6Z,9Z,12Z))
   1,2-Diacyl-sn-glycerol(20:5(5Z,8Z,11Z,14Z,17Z)/20:5(5Z,8Z,11Z,14Z,17Z)) + Phosphatidylethanolamine(16:1(9Z)/18:3(6Z,9Z,12Z)) => 1-Acyl-sn-glycero-3-phosphoethanolamine (n-C16:1) + Triacylglycerol (20:5(5Z,8Z,11Z,14Z,17Z)/20:5(5Z,8Z,11Z,14Z,17Z)/18:3(6Z,9Z,12Z))  (cytosol)
   Genes: CylT024712-RA or CylT028751-RA
   Note: Reaction included by getModelFromHomology

796. Phospholipid: diacylglycerol acyltransferase (20:5(5Z,8Z,11Z,14Z,17Z)/20:5(5Z,8Z,11Z,14Z,17Z)/18:3(6Z,9Z,12Z))
   1,2-Diacyl-sn-glycerol(20:5(5Z,8Z,11Z,14Z,17Z)/20:5(5Z,8Z,11Z,14Z,17Z)) + Phosphatidylethanolamine(18:0/18:3(6Z,9Z,12Z)) => 1-Acyl-sn-glycero-3-phosphoethanolamine (n-C18:0) + Triacylglycerol (20:5(5Z,8Z,11Z,14Z,17Z)/20:5(5Z,8Z,11Z,14Z,17Z)/18:3(6Z,9Z,12Z))  (cytosol)
   Genes: CylT024712-RA or CylT028751-RA
   Note: Reaction included by getModelFromHomology

797. Phospholipid: diacylglycerol acyltransferase (20:5(5Z,8Z,11Z,14Z,17Z)/20:5(5Z,8Z,11Z,14Z,17Z)/18:3(6Z,9Z,12Z))
   1,2-Diacyl-sn-glycerol(20:5(5Z,8Z,11Z,14Z,17Z)/20:5(5Z,8Z,11Z,14Z,17Z)) + Phosphatidylethanolamine(18:2(9Z,12Z)/18:3(6Z,9Z,12Z)) => 1-18:2(9Z,12Z)-2-lysophosphatidylethanolamine + Triacylglycerol (20:5(5Z,8Z,11Z,14Z,17Z)/20:5(5Z,8Z,11Z,14Z,17Z)/18:3(6Z,9Z,12Z))  (cytosol)
   Genes: CylT024712-RA or CylT028751-RA
   Note: Reaction included by getModelFromHomology

798. Phospholipid: diacylglycerol acyltransferase (20:5(5Z,8Z,11Z,14Z,17Z)/20:5(5Z,8Z,11Z,14Z,17Z)/18:3(6Z,9Z,12Z))
   1,2-Diacyl-sn-glycerol(20:5(5Z,8Z,11Z,14Z,17Z)/20:5(5Z,8Z,11Z,14Z,17Z)) + Phosphatidylethanolamine(18:1(9Z)/18:3(6Z,9Z,12Z)) => 1-Acyl-sn-glycero-3-phosphoethanolamine (n-C18:1) + Triacylglycerol (20:5(5Z,8Z,11Z,14Z,17Z)/20:5(5Z,8Z,11Z,14Z,17Z)/18:3(6Z,9Z,12Z))  (cytosol)
   Genes: CylT024712-RA or CylT028751-RA
   Note: Reaction included by getModelFromHomology

799. Phospholipid: diacylglycerol acyltransferase (20:5(5Z,8Z,11Z,14Z,17Z)/20:5(5Z,8Z,11Z,14Z,17Z)/18:3(6Z,9Z,12Z))
   1,2-Diacyl-sn-glycerol(20:5(5Z,8Z,11Z,14Z,17Z)/20:5(5Z,8Z,11Z,14Z,17Z)) + Phosphatidylethanolamine(20:5(5Z,8Z,11Z,14Z,17Z)/18:3(6Z,9Z,12Z)) => 1-20:5(5Z,8Z,11Z,14Z,17Z)-2-lysophosphatidylethanolamine + Triacylglycerol (20:5(5Z,8Z,11Z,14Z,17Z)/20:5(5Z,8Z,11Z,14Z,17Z)/18:3(6Z,9Z,12Z))  (cytosol)
   Genes: CylT024712-RA or CylT028751-RA
   Note: Reaction included by getModelFromHomology

800. Phospholipid: diacylglycerol acyltransferase (20:5(5Z,8Z,11Z,14Z,17Z)/20:5(5Z,8Z,11Z,14Z,17Z)/18:3(6Z,9Z,12Z))
   1,2-Diacyl-sn-glycerol(20:5(5Z,8Z,11Z,14Z,17Z)/20:5(5Z,8Z,11Z,14Z,17Z)) + Phosphatidylethanolamine(22:6(4Z,7Z,10Z,13Z,16Z,19Z)/18:3(6Z,9Z,12Z)) => 1-22:6(4Z,7Z,10Z,13Z,16Z,19Z)-2-lysophosphatidylethanolamine + Triacylglycerol (20:5(5Z,8Z,11Z,14Z,17Z)/20:5(5Z,8Z,11Z,14Z,17Z)/18:3(6Z,9Z,12Z))  (cytosol)
   Genes: CylT024712-RA or CylT028751-RA
   Note: Reaction included by getModelFromHomology

801. Phospholipid: diacylglycerol acyltransferase (20:5(5Z,8Z,11Z,14Z,17Z)/20:5(5Z,8Z,11Z,14Z,17Z)/22:6(4Z,7Z,10Z,13Z,16Z,19Z))
   1,2-Diacyl-sn-glycerol(20:5(5Z,8Z,11Z,14Z,17Z)/20:5(5Z,8Z,11Z,14Z,17Z)) + Phosphatidylcholine(14:0/22:6(4Z,7Z,10Z,13Z,16Z,19Z)) => 1-14:0-2-lysophosphatidylcholine + Triacylglycerol (20:5(5Z,8Z,11Z,14Z,17Z)/20:5(5Z,8Z,11Z,14Z,17Z)/22:6(4Z,7Z,10Z,13Z,16Z,19Z))  (cytosol)
   Genes: CylT024712-RA or CylT028751-RA
   Note: Reaction included by getModelFromHomology

802. Phospholipid: diacylglycerol acyltransferase (20:5(5Z,8Z,11Z,14Z,17Z)/20:5(5Z,8Z,11Z,14Z,17Z)/22:6(4Z,7Z,10Z,13Z,16Z,19Z))
   1,2-Diacyl-sn-glycerol(20:5(5Z,8Z,11Z,14Z,17Z)/20:5(5Z,8Z,11Z,14Z,17Z)) + Phosphatidylcholine(16:0/22:6(4Z,7Z,10Z,13Z,16Z,19Z)) => 1-16:0-2-lysophosphatidylcholine + Triacylglycerol (20:5(5Z,8Z,11Z,14Z,17Z)/20:5(5Z,8Z,11Z,14Z,17Z)/22:6(4Z,7Z,10Z,13Z,16Z,19Z))  (cytosol)
   Genes: CylT024712-RA or CylT028751-RA
   Note: Reaction included by getModelFromHomology